De Novo Triacylglycerol Biosynthesis TG(22:0/a-21:0/a-13:0) (SMP0036433, PW037335)

Organism: Homo sapiens
Category: Metabolic

Summary:
A triglyceride (TG, triacylglycerol, TAG, or triacylglyceride) is an ester derived from glycerol and three fatty acids. Triglycerides are the main constituents of body fat in humans and other animals, as well as vegetable fat. They are also present in the blood to enable the bidirectional transference of adipose fat and blood glucose from the liver, and are a major component of human skin oils. (Wikipedia) De novo biosynthesis of triglycerides is also known as the phosphatidic acid pathway, and it is mainly associated with the liver and adipose tissue. All membrane-localized enzymes are coloured dark green in the image. First, dihydroxyacetone phosphate (or glycerone phosphate) from glycolysis is used by the cytosolic enzyme glycerol-3-phosphate dehydrogenase [NAD(+)] to synthesize sn-glycerol 3-phosphate. Second, the mitochondrial outer membrane enzyme glycerol-3-phosphate acyltransferase esterifies an acyl-group to the sn-1 position of sn-glycerol 3-phosphate to form 1-acyl-sn-glycerol 3-phosphate (lysophosphatidic acid or LPA). The next three steps are localized to the endoplasmic reticulum membrane. The enzyme 1-acyl-sn-glycerol-3-phosphate acyltransferase converts LPA into phosphatidic acid (1,2-diacyl-sn-glycerol 3-phosphate) by esterifying an acyl-group to the sn-2 position of the glycerol backbone. Next, magnesium-dependent phosphatidate phosphatase catalyzes the conversion of phosphatidic acid into diacylglycerol. Last, the enzyme diacylglycerol O-acyltransferase synthesizes triacylglycerol from diacylglycerol and a fatty acyl-CoA.

Steps:
1. NADH + Dihydroxyacetone phosphate + Hydrogen Ion => NAD + Glycerol 3-phosphate; catalyst: Glycerol-3-phosphate dehydrogenase [NAD(+)], cytoplasmic (GPD1)
2. Docosanoyl-CoA + Glycerol 3-phosphate => Coenzyme A + LPA(22:0/0:0); catalyst: Glycerol-3-phosphate acyltransferase 1, mitochondrial (GPAM)
3. Anteisoheneicosanoyl-CoA + LPA(22:0/0:0) => Coenzyme A + PA(22:0/a-21:0); catalyst: 1-acyl-sn-glycerol-3-phosphate acyltransferase alpha (AGPAT1)
4. Water + PA(22:0/a-21:0) => DG(22:0/a-21:0/0:0) + Phosphate; catalyst: Phosphatidate phosphatase LPIN1 (LPIN1)
5. DG(22:0/a-21:0/0:0) + Anteisotridecanoyl-CoA => Coenzyme A + TG(22:0/a-21:0/a-13:0); catalyst: Diacylglycerol O-acyltransferase 1 (DGAT1)

Linked pathways:
Glycolysis via Dihydroxyacetone phosphate

Proteins:
Glycerol-3-phosphate acyltransferase 1, mitochondrial (GPAM, Q9HCL2); Glycerol-3-phosphate dehydrogenase [NAD(+)], cytoplasmic (GPD1, P21695); 1-acyl-sn-glycerol-3-phosphate acyltransferase alpha (AGPAT1, Q99943); Diacylglycerol O-acyltransferase 1 (DGAT1, O75907); Phosphatidate phosphatase LPIN1 (LPIN1, Q14693)

Metabolites:
Anteisoheneicosanoyl-CoA; Anteisotridecanoyl-CoA; Coenzyme A; DG(22:0/a-21:0/0:0); Dihydroxyacetone phosphate; Docosanoyl-CoA; Glycerol 3-phosphate; Hydrogen Ion; LPA(22:0/0:0); NAD; NADH; PA(22:0/a-21:0); Phosphate; TG(22:0/a-21:0/a-13:0); Water

References:
PMID 18238778, PMID 21873652, PMID 16214399, PMID 8944226, PMID 24549054, PMID 7772607, PMID 14702039, PMID 17974005